One subsystem of Listeria_monocytogenes_SLCC_7179 (opencobra/cobratoolbox), a genome-scale metabolic model of Listeria monocytogenes: 9 reactions and 8 genes.

1. acetyl-CoA C-acetyltransferase, EC 2.3.1.9
   2 Acetyl-CoA ⇌ CoA + Acetoacetyl-CoA  (cytosol)
   Genes: 879090.7.peg.1388 or 879090.7.peg.1388

2. anthranilate synthase, EC 4.1.3.27
   chorismate + L-glutamine → H+ + L-glutamate(1-) + pyruvate + anthranilate  (cytosol)
   Genes: 879090.7.peg.1609 and 879090.7.peg.1610

3. anthranilate phosphoribosyltransferase, EC 2.4.2.18
   5-Phospho-alpha-D-ribose 1-diphosphate + anthranilate → Diphosphate + N-(5-Phospho-D-ribosyl)anthranilate  (cytosol)
   Genes: 879090.7.peg.1608

4. phosphoribosylanthranilate isomerase, EC 5.3.1.24
   N-(5-Phospho-D-ribosyl)anthranilate ⇌ 1-(2-Carboxyphenylamino)-1-deoxy-D-ribulose 5-phosphate  (cytosol)
   Genes: 879090.3.peg.1608

5. indole-3-glycerol-phosphate synthase, EC 4.1.1.48
   H+ + 1-(2-Carboxyphenylamino)-1-deoxy-D-ribulose 5-phosphate → H2O + CO2 + C-(3-Indolyl)-glycerol 3-phosphate  (cytosol)
   Genes: 879090.7.peg.1607

6. tryptophan synthase (indoleglycerol phosphate), EC 4.2.1.20
   L-serine + C-(3-Indolyl)-glycerol 3-phosphate → H2O + Glyceraldehyde 3-phosphate + L-tryptophan  (cytosol)
   Genes: 879090.7.peg.1604 and 879090.7.peg.1605

7. (1S,2R)-1-C-(indol-3-yl)glycerol 3-phosphate
   C-(3-Indolyl)-glycerol 3-phosphate ⇌ Glyceraldehyde 3-phosphate + Indole  (cytosol)
   Genes: 879090.7.peg.1604 and 879090.7.peg.1605

8. Tryptophan synthase (indole), reversible
   L-serine + Indole ⇌ H2O + L-tryptophan  (cytosol)
   Genes: 879090.7.peg.1604 and 879090.7.peg.1605

9. anthranilate synthase 2, EC 4.1.3.27
   chorismate + Ammonium → H2O + H+ + pyruvate + anthranilate  (cytosol)
   Genes: 879090.7.peg.1609 and 879090.7.peg.1610

Subsystem: Tryptophan metabolism